# Biosynthesis of nucleotide sugars - Athene cunicularia (burrowing owl)
KEGG pathway acun01250
Organism: Athene cunicularia (burrowing owl) (Eukaryotes > Animals > Birds > Strigiformes)
Genes are placed on KEGG's reference pathway by orthology. The organism may not use every step.
Only part of this genome's gene assignments is listed here.
Class: Pathway map

## CMP-Neu5Ac/Neu5Gc biosynthesis, animals, UDP-GlcNAc => CMP-Neu5Ac => CMP-Neu5Gc (module M00955, complete in this genome)
1. UDP-N-acetyl-alpha-D-glucosamine => N-Acetyl-D-mannosamine. UDP-N-acetyl-alpha-D-glucosamine + H2O <=> N-Acetyl-D-mannosamine + UDP (R00414, EC 3.2.1.183). Catalysed by bifunctional UDP-N-acetylglucosamine 2-epimerase / N-acetylmannosamine kinase: GNE (113489984).
2. N-Acetyl-D-mannosamine => N-Acetyl-D-mannosamine 6-phosphate. ATP + N-Acetyl-D-mannosamine <=> ADP + N-Acetyl-D-mannosamine 6-phosphate (R02705, EC 2.7.1.60). Catalysed by bifunctional UDP-N-acetylglucosamine 2-epimerase / N-acetylmannosamine kinase: GNE.
3. N-Acetyl-D-mannosamine 6-phosphate => N-Acetylneuraminate 9-phosphate. N-Acetylneuraminate 9-phosphate + Orthophosphate <=> N-Acetyl-D-mannosamine 6-phosphate + Phosphoenolpyruvate + H2O (R04435, EC 2.5.1.56, 2.5.1.57). Catalysed by sialic acid synthase: NANS (113489989).
4. N-Acetylneuraminate 9-phosphate => N-Acetylneuraminate. N-Acetylneuraminate 9-phosphate + H2O <=> N-Acetylneuraminate + Orthophosphate (R01805, EC 3.1.3.29). Catalysed by N-acylneuraminate-9-phosphatase: NANP (113478693).
5. N-Acetylneuraminate <=> CMP-N-acetylneuraminate. CTP + N-Acetylneuraminate <=> Diphosphate + CMP-N-acetylneuraminate (R01117, EC 2.7.7.43). Catalysed by N-acylneuraminate/3-deoxy-D-glycero-D-galacto-nononate cytidylyltransferase: CMAS (113488254).
6. CMP-N-acetylneuraminate <=> CMP-N-glycoloylneuraminate. Reaction R01115.

## UDP-GlcNAc biosynthesis, eukaryotes, Fru-6P => UDP-GlcNAc (module M00892, complete in this genome)
1. D-Fructose 6-phosphate => D-Glucosamine 6-phosphate. L-Glutamine + D-Fructose 6-phosphate <=> L-Glutamate + D-Glucosamine 6-phosphate (R00768, EC 2.6.1.16). Catalysed by glutamine---fructose-6-phosphate transaminase (isomerizing): GFPT2 (113485088), GFPT1 (113488010).
2. D-Glucosamine 6-phosphate => N-Acetyl-D-glucosamine 6-phosphate. Acetyl-CoA + D-Glucosamine 6-phosphate <=> CoA + N-Acetyl-D-glucosamine 6-phosphate (R02058, EC 2.3.1.4). Catalysed by glucosamine-phosphate N-acetyltransferase: GNPNAT1 (113480845).
3. N-Acetyl-D-glucosamine 6-phosphate <=> N-Acetyl-alpha-D-glucosamine 1-phosphate (R08193, EC 5.4.2.3). Catalysed by phosphoacetylglucosamine mutase: PGM3 (113477713).
4. N-Acetyl-alpha-D-glucosamine 1-phosphate => UDP-N-acetyl-alpha-D-glucosamine. UTP + N-Acetyl-alpha-D-glucosamine 1-phosphate <=> Diphosphate + UDP-N-acetyl-alpha-D-glucosamine (R00416, EC 2.7.7.23). Catalysed by UDP-N-acetylglucosamine/UDP-N-acetylgalactosamine diphosphorylase: UAP1 (113483081), UAP1L1 (113486532).

## UDP-Glc biosynthesis, Glc => UDP-Glc (module M00549, complete in this genome)
1. alpha-D-Glucose => alpha-D-Glucose 6-phosphate. ATP + alpha-D-Glucose <=> ADP + alpha-D-Glucose 6-phosphate (R01786, EC 2.7.1.1). Catalysed by hexokinase: 113481846, 113481931, HK3 (113485282), 113488065.
2. alpha-D-Glucose 6-phosphate => D-Glucose 1-phosphate. D-Glucose 1-phosphate <=> alpha-D-Glucose 6-phosphate (R00959, EC 5.4.2.2). Catalysed by phosphoglucomutase: PGM1 (113482757); phosphoglucomutase / phosphopentomutase: PGM2 (113479201).
3. D-Glucose 1-phosphate => UDP-glucose. UTP + D-Glucose 1-phosphate <=> Diphosphate + UDP-glucose (R00289, EC 2.7.7.9). Catalysed by UTP--glucose-1-phosphate uridylyltransferase: UGP2 (113477730).

## GDP-Man biosynthesis, Man => GDP-Man (module M01015, complete in this genome)
1. D-Mannose => D-Mannose 6-phosphate. ATP + D-Mannose <=> ADP + D-Mannose 6-phosphate (R01326, EC 2.7.1.1). Catalysed by hexokinase: 113481846, 113481931, HK3, 113488065.
2. D-Mannose 6-phosphate <=> D-Mannose 1-phosphate (R01818, EC 5.4.2.8). Catalysed by phosphomannomutase: PMM2 (113485686), PMM1 (113489702).
3. D-Mannose 1-phosphate => GDP-mannose. GTP + D-Mannose 1-phosphate <=> Diphosphate + GDP-mannose (R00885, EC 2.7.7.13). Catalysed by mannose-1-phosphate guanylyltransferase: GMPPA (113482417), GMPPB (113484780).

## UDP-Gal biosynthesis, Gal => UDP-Gal (module M00554, complete in this genome)
1. alpha-D-Galactose => alpha-D-Galactose 1-phosphate. ATP + alpha-D-Galactose <=> ADP + alpha-D-Galactose 1-phosphate (R01092, EC 2.7.1.6). Catalysed by galactokinase: GALK1 (113486767).
2. alpha-D-Galactose 1-phosphate => UDP-alpha-D-galactose. UDP-glucose + alpha-D-Galactose 1-phosphate <=> D-Glucose 1-phosphate + UDP-alpha-D-galactose (R00955, EC 2.7.7.12). Catalysed by UDPglucose--hexose-1-phosphate uridylyltransferase: GALT (113489900).

## GDP-L-Fuc biosynthesis, GDP-Man => GDP-L-Fuc (module M01016, complete in this genome)
1. GDP-mannose => GDP-4-dehydro-6-deoxy-D-mannose. GDP-mannose <=> GDP-4-dehydro-6-deoxy-D-mannose + H2O (R00888, EC 4.2.1.47). Catalysed by GDPmannose 4,6-dehydratase: GMDS (113476054).
2. GDP-4-dehydro-6-deoxy-D-mannose => GDP-L-fucose. GDP-L-fucose + NADP+ <=> GDP-4-dehydro-6-deoxy-D-mannose + NADPH + H+ (R05692, EC 1.1.1.271). Catalysed by GDP-L-fucose synthase: GFUS (113476609).

## GDP-L-Fuc biosynthesis, L-Fuc => GDP-L-Fuc (module M01001, complete in this genome)
1. L-Fucose => L-Fucose 1-phosphate. ATP + L-Fucose <=> ADP + L-Fucose 1-phosphate (R03161, EC 2.7.1.52). Catalysed by fucokinase: FCSK (113484326).
2. L-Fucose 1-phosphate => GDP-L-fucose. GTP + L-Fucose 1-phosphate <=> Diphosphate + GDP-L-fucose (R01951, EC 2.7.7.30). Catalysed by fucose-1-phosphate guanylyltransferase: FPGT (113482778).

## UDP-Xyl/L-Ara biosynthesis, UDP-Glc => UDP-Xyl => UDP-L-Ala (module M00997, partly present)
1. UDP-glucose => UDP-glucuronate. UDP-glucose + H2O + 2 NAD+ <=> UDP-glucuronate + 2 NADH + 2 H+ (R00286, EC 1.1.1.22). Catalysed by UDPglucose 6-dehydrogenase: UGDH (113479351).
2. UDP-glucuronate => UDP-D-xylose. UDP-glucuronate <=> UDP-D-xylose + CO2 (R01384, EC 4.1.1.35). Catalysed by UDP-glucuronate decarboxylase: UXS1 (113477306).
3. UDP-D-xylose <=> UDP-L-arabinose. Reaction R01473.

## Further reactions
  dTDP-glucose => dTDP-4-oxo-6-deoxy-D-glucose. dTDP-glucose <=> dTDP-4-oxo-6-deoxy-D-glucose + H2O (R06513, EC 4.2.1.46). Catalysed by dTDP-glucose 4,6-dehydratase: TGDS (113478405).
  D-Fructose 6-phosphate <=> D-Mannose 6-phosphate. D-Mannose 6-phosphate <=> D-Fructose 6-phosphate (R00772, EC 5.3.1.8). Catalysed by mannose-6-phosphate isomerase: MPI (113483856).
  N-Acetyl-alpha-D-galactosamine 1-phosphate => UDP-N-acetyl-D-galactosamine. UTP + N-Acetyl-alpha-D-galactosamine 1-phosphate <=> Diphosphate + UDP-N-acetyl-D-galactosamine (R10183, EC 2.7.7.83). Catalysed by UDP-N-acetylglucosamine/UDP-N-acetylgalactosamine diphosphorylase: UAP1, UAP1L1.
  D-Mannose 6-phosphate => 3-Deoxy-D-glycero-D-galacto-non-2-ulopyranosonate 9-phosphate. Phosphoenolpyruvate + D-Mannose 6-phosphate + H2O <=> 3-Deoxy-D-glycero-D-galacto-non-2-ulopyranosonate 9-phosphate + Orthophosphate (R11439, EC 2.5.1.132). Catalysed by sialic acid synthase: NANS.
  3-Deoxy-D-glycero-D-galacto-non-2-ulopyranosonate => CMP-3-deoxy-D-glycero-D-galacto-non-2-ulopyranosonate. CTP + 3-Deoxy-D-glycero-D-galacto-non-2-ulopyranosonate <=> Diphosphate + CMP-3-deoxy-D-glycero-D-galacto-non-2-ulopyranosonate (R11441, EC 2.7.7.92). Catalysed by N-acylneuraminate/3-deoxy-D-glycero-D-galacto-nononate cytidylyltransferase: CMAS.
  UDP-glucose <=> UDP-alpha-D-galactose (R00291, EC 5.1.3.2). Catalysed by UDP-glucose 4-epimerase: GALE (113488142).
  alpha-D-Glucose 6-phosphate <=> D-Fructose 6-phosphate (R13199, EC 5.3.1.9). Catalysed by glucose-6-phosphate isomerase: GPI (113484528).
  D-Fructose => D-Fructose 6-phosphate. ATP + D-Fructose <=> ADP + D-Fructose 6-phosphate (R00760, EC 2.7.1.1). Catalysed by hexokinase: 113481846, 113481931, HK3, 113488065.
  D-Glucosamine => D-Glucosamine 6-phosphate. ATP + D-Glucosamine <=> ADP + D-Glucosamine 6-phosphate (R01961, EC 2.7.1.1). Catalysed by hexokinase: 113481846, 113481931, HK3, 113488065.
  N-Acetyl-D-galactosamine => N-Acetyl-alpha-D-galactosamine 1-phosphate. N-Acetyl-D-galactosamine + ATP <=> N-Acetyl-alpha-D-galactosamine 1-phosphate + ADP (R08967, EC 2.7.1.157). Catalysed by N-acetylgalactosamine kinase: GALK2 (113484139).

## Modules complete in this genome
  UDP-Glc biosynthesis, Glc => UDP-Glc (M00549)
  UDP-Gal biosynthesis, Gal => UDP-Gal (M00554)
  UDP-GlcNAc biosynthesis, eukaryotes, Fru-6P => UDP-GlcNAc (M00892)
  CMP-Neu5Ac/Neu5Gc biosynthesis, animals, UDP-GlcNAc => CMP-Neu5Ac => CMP-Neu5Gc (M00955)
  GDP-L-Fuc biosynthesis, GDP-Man => GDP-L-Fuc (M01016)
  GDP-Man biosynthesis, Man => GDP-Man (M01015)
  GDP-L-Fuc biosynthesis, L-Fuc => GDP-L-Fuc (M01001)
  GDP-Man biosynthesis, Fru-6P => GDP-Man (M01000)
